KBase model GCF_000015345.1: Transport
Organism: Dichelobacter nodosus VCS1703A
39 reactions and 21 genes.
The model file names no subsystems; reactions are grouped by the subsystem or pathway that their identifiers have in BiGG, VMH, KEGG or MetaCyc, so a group may be only a fragment of its pathway.

1. oligopeptide-transporting ATPase, EC 3.6.3.23, 3.A.1.5.-
   H2O [cytosol] + ATP [cytosol] + L-alanylglycine [extracellular space] -> ADP [cytosol] + Phosphate [cytosol] + H+ [cytosol] + L-alanylglycine [cytosol]
   Genes: DNO_RS02190

2. Dipeptide transport via ABC system (ala-thr), EC 3.A.1.5.-
   H2O [cytosol] + ATP [cytosol] + ala-L-Thr-L [extracellular space] -> ADP [cytosol] + Phosphate [cytosol] + H+ [cytosol] + ala-L-Thr-L [cytosol]
   Genes: DNO_RS02190

3. Transport of putrescine, extracellular
   H+ [extracellular space] + Putrescine [extracellular space] -> H+ [cytosol] + Putrescine [cytosol]
   Genes: potE

4. Dipeptide transport via ABC system (ala-glu), EC 3.A.1.5.-
   H2O [cytosol] + ATP [cytosol] + ala-L-glu-L [extracellular space] -> ADP [cytosol] + Phosphate [cytosol] + H+ [cytosol] + ala-L-glu-L [cytosol]
   Genes: DNO_RS02190

5. Branched chain amino acid:H+ symporter (Leucine)
   H+ [extracellular space] + L-Leucine [extracellular space] <-> H+ [cytosol] + L-Leucine [cytosol]
   Genes: brnQ

6. oligopeptide-transporting ATPase, EC 3.6.3.23, 3.A.1.5.-
   H2O [cytosol] + ATP [cytosol] + Cys-Gly [extracellular space] -> ADP [cytosol] + Phosphate [cytosol] + H+ [cytosol] + Cys-Gly [cytosol]
   Genes: DNO_RS02190

7. oligopeptide-transporting ATPase, EC 3.6.3.23, 3.A.1.5.-
   H2O [cytosol] + ATP [cytosol] + Gly-Met [extracellular space] -> ADP [cytosol] + Phosphate [cytosol] + H+ [cytosol] + Gly-Met [cytosol]
   Genes: DNO_RS02190

8. cytochrome oxidase bo3 (ubiquinol-8: 2.5 protons)
   0.5 O2 [cytosol] + 2.5 H+ [cytosol] + Ubiquinol-8 [cytosol] -> H2O [cytosol] + 2.5 H+ [extracellular space] + Ubiquinone-8 [cytosol]
   Genes: (DNO_RS00470 and cydB) or (cydC and cydD)

9. oligopeptide-transporting ATPase, EC 3.6.3.23, 3.A.1.5.-
   H2O [cytosol] + ATP [cytosol] + ala-L-asp-L [extracellular space] -> ADP [cytosol] + Phosphate [cytosol] + H+ [cytosol] + ala-L-asp-L [cytosol]
   Genes: DNO_RS02190

10. Branched chain amino acid:H+ symporter (Isoleucine)
   H+ [extracellular space] + L-Isoleucine [extracellular space] <-> H+ [cytosol] + L-Isoleucine [cytosol]
   Genes: brnQ

11. Gly-Phe ABC transporters, EC 3.A.1.5.-
   H2O [cytosol] + ATP [cytosol] + Gly-Phe [extracellular space] -> ADP [cytosol] + Phosphate [cytosol] + H+ [cytosol] + Gly-Phe [cytosol]
   Genes: DNO_RS02190

12. SERt2, EC 2.A.42.-.-
   L-Serine [extracellular space] + H+ [extracellular space] <-> L-Serine [cytosol] + H+ [cytosol]
   Genes: DNO_RS00505 and DNO_RS06655

13. L-alanine transport in via proton symport
   L-Alanine [extracellular space] + H+ [extracellular space] <-> L-Alanine [cytosol] + H+ [cytosol]
   Genes: DNO_RS04085

14. Gly-Cys ABC transporters, EC 3.A.1.5.-
   H2O [cytosol] + ATP [cytosol] + Gly-Cys [extracellular space] -> ADP [cytosol] + Phosphate [cytosol] + H+ [cytosol] + Gly-Cys [cytosol]
   Genes: DNO_RS02190

15. oligopeptide-transporting ATPase, EC 3.6.3.23, 3.A.1.5.-
   H2O [cytosol] + ATP [cytosol] + Gly-Gln [extracellular space] -> ADP [cytosol] + Phosphate [cytosol] + H+ [cytosol] + Gly-Gln [cytosol]
   Genes: DNO_RS02190

16. D-alanine transport via proton symport, EC 2.A.3.1.-
   H+ [extracellular space] + D-Alanine [extracellular space] <-> H+ [cytosol] + D-Alanine [cytosol]
   Genes: DNO_RS04085

17. Mg2+-importing ATPase, EC 3.6.3.2, 7.2.2.m
   H2O [cytosol] + ATP [cytosol] + Mg [extracellular space] -> ADP [cytosol] + Phosphate [cytosol] + H+ [cytosol] + Mg [cytosol]

18. Gly-Try ABC transporters, EC 3.A.1.5.-
   H2O [cytosol] + ATP [cytosol] + Gly-Tyr [extracellular space] -> ADP [cytosol] + Phosphate [cytosol] + H+ [cytosol] + Gly-Tyr [cytosol]
   Genes: DNO_RS02190

19. Proton sodium antiport
   H+ [cytosol] + Na+ [extracellular space] <-> H+ [extracellular space] + Na+ [cytosol]
   Genes: nhaA or DNO_RS03190

20. chlorideion transport out via diffusion
   Cl- [cytosol] <-> Cl- [extracellular space]
   Genes: DNO_RS01920

21. oligopeptide-transporting ATPase, EC 3.6.3.23, 3.A.1.5.-
   H2O [cytosol] + ATP [cytosol] + Ala-Leu [extracellular space] -> ADP [cytosol] + Phosphate [cytosol] + H+ [cytosol] + Ala-Leu [cytosol]
   Genes: DNO_RS02190

22. oligopeptide-transporting ATPase, EC 3.6.3.23
   H2O [cytosol] + ATP [cytosol] + gly-asp-L [extracellular space] -> ADP [cytosol] + Phosphate [cytosol] + H+ [cytosol] + gly-asp-L [cytosol]
   Genes: DNO_RS02190

23. Hypoxanthine ion-coupled transport
   H+ [extracellular space] + HYXN [extracellular space] <-> H+ [cytosol] + HYXN [cytosol]
   Genes: DNO_RS03565

24. Dipeptide transport via ABC system (gly-pro-L), EC 3.A.1.5.-
   H2O [cytosol] + ATP [cytosol] + gly-pro-L [extracellular space] -> ADP [cytosol] + Phosphate [cytosol] + H+ [cytosol] + gly-pro-L [cytosol]
   Genes: DNO_RS02190

25. sulfate transport in via proton symport, EC 2.A.53.-.-
   Sulfate [extracellular space] + H+ [extracellular space] <-> Sulfate [cytosol] + H+ [cytosol]
   Genes: DNO_RS03410

26. Gly-Leu ABC transporters, EC 3.A.1.5.-
   H2O [cytosol] + ATP [cytosol] + Gly-Leu [extracellular space] -> ADP [cytosol] + Phosphate [cytosol] + H+ [cytosol] + Gly-Leu [cytosol]
   Genes: DNO_RS02190

27. Biotin ABC transporter
   H2O [cytosol] + ATP [cytosol] + BIOT [extracellular space] -> ADP [cytosol] + Phosphate [cytosol] + H+ [cytosol] + BIOT [cytosol]
   Genes: DNO_RS05740

28. ABC-type manganese permease complex, EC 3.6.3.35, 3.A.1.15.-, 7.2.2.c
   H2O [cytosol] + ATP [cytosol] + Mn2+ [extracellular space] -> ADP [cytosol] + Phosphate [cytosol] + Mn2+ [cytosol] + H+ [cytosol]
   Genes: DNO_RS03140 and DNO_RS03130 and DNO_RS03135 and DNO_RS03125

29. O2 transport via diffusion
   O2 [extracellular space] <-> O2 [cytosol]

30. Dipeptide transport via ABC system (gly-glu)
   H2O [cytosol] + ATP [cytosol] + gly-glu-L [extracellular space] -> ADP [cytosol] + Phosphate [cytosol] + H+ [cytosol] + gly-glu-L [cytosol]
   Genes: DNO_RS02190

31. L-valine transport in via proton symport
   H+ [extracellular space] + L-Valine [extracellular space] <-> H+ [cytosol] + L-Valine [cytosol]
   Genes: brnQ

32. oligopeptide-transporting ATPase, EC 3.6.3.23, 3.A.1.5.-
   H2O [cytosol] + ATP [cytosol] + Ala-Gln [extracellular space] -> ADP [cytosol] + Phosphate [cytosol] + H+ [cytosol] + Ala-Gln [cytosol]
   Genes: DNO_RS02190

33. Uracil permease, EC 2.A.40.-.-
   H+ [extracellular space] + Uracil [extracellular space] <-> H+ [cytosol] + Uracil [cytosol]
   Genes: DNO_RS03230

34. Dipeptide transport via ABC system (met-ala), EC 3.A.1.5.-
   H2O [cytosol] + ATP [cytosol] + met-L-ala-L [extracellular space] -> ADP [cytosol] + Phosphate [cytosol] + H+ [cytosol] + met-L-ala-L [cytosol]
   Genes: DNO_RS02190

35. Dipeptide transport via ABC system (gly-asn), EC 3.A.1.5.-
   H2O [cytosol] + ATP [cytosol] + gly-asn-L [extracellular space] -> ADP [cytosol] + Phosphate [cytosol] + H+ [cytosol] + gly-asn-L [cytosol]
   Genes: DNO_RS02190

36. oligopeptide-transporting ATPase, EC 3.6.3.23, 3.A.1.5.-
   H2O [cytosol] + ATP [cytosol] + Ala-His [extracellular space] -> ADP [cytosol] + Phosphate [cytosol] + H+ [cytosol] + Ala-His [cytosol]
   Genes: DNO_RS02190

37. CO2 transporter via diffusion
   CO2 [extracellular space] <-> CO2 [cytosol]

38. Ammonia transport via diffusion
   NH3 [extracellular space] -> NH3 [cytosol]

39. cobalt transport in/out via permease (no H+)
   Co2+ [extracellular space] -> Co2+ [cytosol]